Tetrahydrobiopterin metabolism in Streptococcus cristatus ATCC 51100
Subsystem of AGORA 1.03 Streptococcus cristatus ATCC 51100, a genome-scale metabolic model of Streptococcus cristatus ATCC 51100. It holds 3 reactions and 2 genes.

- 6,7-dihydrobiopterin + proton + Nicotinamide adenine dinucleotide - reduced → Nicotinamide adenine dinucleotide + 5,6,7,8-tetrahydrobiopterin in the cytosol. 6, 7-Dihydropteridine Reductase (EC 1.5.1.34), encoded by g.3631.peg.241.
- GTP + Water → 7,8-dihydroneopterin 3-triphosphate(4-) + Formate + proton in the cytosol. GTP Cyclohydrolase I (EC 3.5.4.16), encoded by 889201.3.peg.423.
- 6,7-dihydrobiopterin + proton + Nicotinamide adenine dinucleotide phosphate - reduced → Nicotinamide adenine dinucleotide phosphate + 5,6,7,8-tetrahydrobiopterin in the cytosol. NADPH:6, 7-Dihydropteridine Oxidoreductase Ec:1.5.1.34, encoded by g.3631.peg.241.